A KEGG organism pathway
Organism: Bradyrhizobium sp. Ash2021 (Prokaryotes > Bacteria > Alphaproteobacteria > Bradyrhizobium)
Projected from a reference pathway through KEGG orthologs, so not all of it need apply to this organism.
Only part of this genome's gene assignments is listed here. (part 5 of 9)

## Reaction sequence 72 (genes listed for only part of it)
(5) 2-[(2R,5Z)-2-Carboxy-4-methylthiazol-5(2H)-ylidene]ethyl phosphate <=> 2-(2-Carboxy-4-methylthiazol-5-yl)ethyl phosphate. Reaction R09977.
(6) New starting compound: Aminoimidazole ribotide <=> 4-Amino-2-methyl-5-(phosphooxymethyl)pyrimidine. Aminoimidazole ribotide + S-Adenosyl-L-methionine <=> 4-Amino-2-methyl-5-(phosphooxymethyl)pyrimidine + 5'-Deoxyadenosine + L-Methionine + Formate + CO (R03472, EC 4.1.99.17). Catalysed by phosphomethylpyrimidine synthase: thiC (NL528_35285).
(7) 4-Amino-2-methyl-5-(phosphooxymethyl)pyrimidine <=> 4-Amino-5-hydroxymethyl-2-methylpyrimidine diphosphate. ATP + 4-Amino-2-methyl-5-(phosphooxymethyl)pyrimidine <=> ADP + 4-Amino-5-hydroxymethyl-2-methylpyrimidine diphosphate (R04509, EC 2.7.4.7). Catalysed by hydroxymethylpyrimidine/phosphomethylpyrimidine kinase: thiD (NL528_31080).
(8) 4-Amino-5-hydroxymethyl-2-methylpyrimidine diphosphate + 2-(2-Carboxy-4-methylthiazol-5-yl)ethyl phosphate <=> Thiamin monophosphate. 4-Amino-5-hydroxymethyl-2-methylpyrimidine diphosphate + 2-(2-Carboxy-4-methylthiazol-5-yl)ethyl phosphate <=> Thiamin monophosphate + Diphosphate + CO2 (R10712, EC 2.5.1.3). Catalysed by thiamine-phosphate pyrophosphorylase: NL528_35275, NL528_40380.
(9) Thiamin monophosphate <=> Thiamin diphosphate. ATP + Thiamin monophosphate <=> ADP + Thiamin diphosphate (R00617, EC 2.7.4.16). Catalysed by thiamine-monophosphate kinase: thiL (NL528_26245).

## Reaction sequence 73 (genes listed for only part of it)
(1) Oxaloacetate + Propanoyl-CoA <=> 2-Methylcitrate. Reaction R00931.
(2) 2-Methylcitrate <=> 2-Methyl-trans-aconitate. Reaction R11263.
(3) 2-Methyl-trans-aconitate <=> (Z)-But-2-ene-1,2,3-tricarboxylate. Reaction R11264.
- Alternative to steps 2-3: 2-Methylcitrate <=> (Z)-But-2-ene-1,2,3-tricarboxylate. 2-Methylcitrate <=> (Z)-But-2-ene-1,2,3-tricarboxylate + H2O (R04424, EC 4.2.1.79). Catalysed by 2-methylcitrate dehydratase: NL528_15950, NL528_45325.
(4) (Z)-But-2-ene-1,2,3-tricarboxylate <=> (2S,3R)-3-Hydroxybutane-1,2,3-tricarboxylate. (2S,3R)-3-Hydroxybutane-1,2,3-tricarboxylate <=> (Z)-But-2-ene-1,2,3-tricarboxylate + H2O (R04425, EC 4.2.1.99). Catalysed by aconitate hydratase A / 2-methylisocitrate dehydratase: acnA.
(5) (2S,3R)-3-Hydroxybutane-1,2,3-tricarboxylate <=> Succinate. (2S,3R)-3-Hydroxybutane-1,2,3-tricarboxylate <=> Pyruvate + Succinate (R00409, EC 4.1.3.30). Catalysed by isocitrate/methylisocitrate lyase: NL528_12785.
(6) Succinate <=> Fumarate. Reaction R02164 (sdhA, NL528_01875, sdhC, sdhD), as in step 8 of reaction sequence 4.
(7) Fumarate <=> (S)-Malate. Reaction R01082 (NL528_30490, fumC), as in step 9 of reaction sequence 4.
(8) (S)-Malate <=> Oxaloacetate. Reaction R00342 (mdh), as in step 10 of reaction sequence 4.

## Reaction sequence 74 (genes listed for only part of it)
(1) Chorismate <=> Anthranilate. Chorismate + Ammonia <=> Anthranilate + Pyruvate + H2O (R00985, EC 4.1.3.27). Catalysed by anthranilate synthase: NL528_12925. Alternatively: Chorismate + L-Glutamine <=> Anthranilate + Pyruvate + L-Glutamate (R00986, EC 4.1.3.27). Catalysed by anthranilate synthase: NL528_12925.
(2) Anthranilate <=> N-(5-Phospho-D-ribosyl)anthranilate. N-(5-Phospho-D-ribosyl)anthranilate + Diphosphate <=> Anthranilate + 5-Phospho-alpha-D-ribose 1-diphosphate (R01073, EC 2.4.2.18). Catalysed by anthranilate phosphoribosyltransferase: trpD (NL528_25275).
(3) N-(5-Phospho-D-ribosyl)anthranilate <=> 1-(2-Carboxyphenylamino)-1-deoxy-D-ribulose 5-phosphate. Reaction R03509.
(4) 1-(2-Carboxyphenylamino)-1-deoxy-D-ribulose 5-phosphate <=> Indoleglycerol phosphate. 1-(2-Carboxyphenylamino)-1-deoxy-D-ribulose 5-phosphate <=> Indoleglycerol phosphate + CO2 + H2O (R03508, EC 4.1.1.48). Catalysed by indole-3-glycerol phosphate synthase: trpC (NL528_25280).
(5) Indoleglycerol phosphate <=> L-Tryptophan. L-Serine + Indoleglycerol phosphate <=> L-Tryptophan + D-Glyceraldehyde 3-phosphate + H2O (R02722, EC 4.2.1.20). Catalysed by tryptophan synthase alpha chain: trpA (NL528_00410); tryptophan synthase beta chain: trpB (NL528_00420).

## Reaction sequence 75
(1) L-Tyrosine <=> 3-(4-Hydroxyphenyl)pyruvate. L-Tyrosine + 2-Oxoglutarate <=> 3-(4-Hydroxyphenyl)pyruvate + L-Glutamate (R00734, EC 2.6.1.1, 2.6.1.9). Catalysed by aspartate aminotransferase: NL528_10685; histidinol-phosphate aminotransferase: NL528_06090, hisC, NL528_27385.
(2) 3-(4-Hydroxyphenyl)pyruvate <=> Homogentisate. 3-(4-Hydroxyphenyl)pyruvate + Oxygen <=> Homogentisate + CO2 (R02521, EC 1.13.11.27). Catalysed by 4-hydroxyphenylpyruvate dioxygenase: hppD (NL528_02800).
(3) Homogentisate <=> 4-Maleylacetoacetate. Homogentisate + Oxygen <=> 4-Maleylacetoacetate (R02519, EC 1.13.11.5). Catalysed by homogentisate 1,2-dioxygenase: hmgA (NL528_02780).
(4) 4-Maleylacetoacetate <=> 4-Fumarylacetoacetate (R03181, EC 5.2.1.2). Catalysed by maleylacetoacetate isomerase: maiA (NL528_40975), maiA (NL528_43050).
(5) 4-Fumarylacetoacetate <=> Acetoacetate + Fumarate. Acetoacetate + Fumarate <=> 4-Fumarylacetoacetate + H2O (R01364, EC 3.7.1.2). Catalysed by fumarylacetoacetase: fahA (NL528_02785).

## Reaction sequence 76 (genes listed for only part of it)
(1) D-Erythrose 4-phosphate <=> 4-Phospho-D-erythronate. Reaction R01825.
(2) 4-Phospho-D-erythronate <=> 2-Oxo-3-hydroxy-4-phosphobutanoate. Reaction R04210.
(3) 2-Oxo-3-hydroxy-4-phosphobutanoate <=> O-Phospho-4-hydroxy-L-threonine. O-Phospho-4-hydroxy-L-threonine + 2-Oxoglutarate <=> 2-Oxo-3-hydroxy-4-phosphobutanoate + L-Glutamate (R05085, EC 2.6.1.52). Catalysed by phosphoserine aminotransferase: NL528_10765.
(4) O-Phospho-4-hydroxy-L-threonine <=> 2-Amino-3-oxo-4-phosphonooxybutyrate. O-Phospho-4-hydroxy-L-threonine + NAD+ <=> 2-Amino-3-oxo-4-phosphonooxybutyrate + NADH + H+ (R05681, EC 1.1.1.262). Catalysed by 4-hydroxythreonine-4-phosphate dehydrogenase: pdxA (NL528_20165), NL528_30640.
(5) 2-Amino-3-oxo-4-phosphonooxybutyrate <=> 3-Amino-2-oxopropyl phosphate. 2-Amino-3-oxo-4-phosphonooxybutyrate <=> 3-Amino-2-oxopropyl phosphate + CO2 (R07406, EC 1.1.1.262). Catalysed by 4-hydroxythreonine-4-phosphate dehydrogenase: pdxA, NL528_30640.
(6) 3-Amino-2-oxopropyl phosphate <=> Pyridoxine phosphate. 3-Amino-2-oxopropyl phosphate + 1-Deoxy-D-xylulose 5-phosphate <=> Pyridoxine phosphate + Orthophosphate + 2 H2O (R05838, EC 2.6.99.2). Catalysed by pyridoxine 5-phosphate synthase: NL528_26485.
(7) Pyridoxine phosphate <=> Pyridoxal phosphate. Pyridoxine phosphate + Oxygen <=> Hydrogen peroxide + Pyridoxal phosphate (R00278, EC 1.4.3.5). Catalysed by pyridoxamine 5'-phosphate oxidase: pdxH (NL528_13680).

## Reaction sequence 77 (genes listed for only part of it)
(1) D-Glucose 1-phosphate <=> ADP-glucose. Reaction R00948.
(2) ADP-glucose <=> Amylose. ADP-glucose + Amylose <=> ADP + Amylose (R02421, EC 2.4.1.21). Catalysed by starch synthase: glgA (NL528_15275).
(3) Amylose <=> Starch (R02110, EC 2.4.1.18). Catalysed by 1,4-alpha-glucan branching enzyme: glgB (NL528_35765).
(4) Starch <=> Maltodextrin. Starch + n H2O <=> (n+1) Maltodextrin (R11261, EC 3.2.1.68). Catalysed by isoamylase: glgX (NL528_35770).
(5) Maltodextrin <=> 1-alpha-D-[(1->4)-alpha-D-Glucosyl](n-1)-alpha-D-glucopyranoside (R01824, EC 5.4.99.15). Catalysed by (1->4)-alpha-D-glucan 1-alpha-D-glucosylmutase: treY (NL528_35780).
(6) 1-alpha-D-[(1->4)-alpha-D-Glucosyl](n-1)-alpha-D-glucopyranoside <=> alpha,alpha-Trehalose. 1-alpha-D-[(1->4)-alpha-D-Glucosyl](n-1)-alpha-D-glucopyranoside + H2O <=> alpha,alpha-Trehalose + Maltodextrin (R11256, EC 3.2.1.141). Catalysed by maltooligosyltrehalose trehalohydrolase: treZ (NL528_35775).

## Reaction sequence 78 (genes listed for only part of it)
(1) Chorismate <=> 4-Hydroxybenzoate. Reaction R01302.
(2) 4-Hydroxybenzoate + all-trans-Polyprenyl diphosphate <=> 4-Hydroxy-3-polyprenylbenzoate. all-trans-Polyprenyl diphosphate + 4-Hydroxybenzoate <=> 4-Hydroxy-3-polyprenylbenzoate + Diphosphate (R05000, EC 2.5.1.39). Catalysed by 4-hydroxybenzoate polyprenyltransferase: ubiA (NL528_09930).
(3) 4-Hydroxy-3-polyprenylbenzoate <=> 2-Polyprenylphenol. 2-Polyprenylphenol + CO2 <=> 4-Hydroxy-3-polyprenylbenzoate (R04985, EC 4.1.1.98). Catalysed by flavin prenyltransferase: NL528_32000.
(4) 2-Polyprenylphenol <=> 2-Polyprenyl-6-hydroxyphenol. Reaction R13439.
(5) 2-Polyprenyl-6-hydroxyphenol <=> 2-Polyprenyl-6-methoxyphenol. 2-Polyprenyl-6-hydroxyphenol + S-Adenosyl-L-methionine <=> 2-Polyprenyl-6-methoxyphenol + S-Adenosyl-L-homocysteine (R08769, EC 2.1.1.222). Catalysed by 2-polyprenyl-6-hydroxyphenyl methylase / 3-demethylubiquinone-9 3-methyltransferase: ubiG (NL528_44020).
(6) 2-Polyprenyl-6-methoxyphenol <=> 2-Methoxy-6-all-trans-polyprenyl-1,4-benzoquinol. Reaction R13440.
(7) 2-Methoxy-6-all-trans-polyprenyl-1,4-benzoquinol <=> 5-Methoxy-2-methyl-3-(all-trans-polyprenyl)benzene-1,4-diol. S-Adenosyl-L-methionine + 2-Methoxy-6-all-trans-polyprenyl-1,4-benzoquinol <=> S-Adenosyl-L-homocysteine + 5-Methoxy-2-methyl-3-(all-trans-polyprenyl)benzene-1,4-diol (R09737, EC 2.1.1.201). Catalysed by demethylmenaquinone methyltransferase / 2-methoxy-6-polyprenyl-1,4-benzoquinol methylase: ubiE (NL528_00330).
(8) 5-Methoxy-2-methyl-3-(all-trans-polyprenyl)benzene-1,4-diol <=> 3-Demethylubiquinol. Reaction R13441.
(9) 3-Demethylubiquinol <=> Ubiquinol. S-Adenosyl-L-methionine + 3-Demethylubiquinol <=> S-Adenosyl-L-homocysteine + Ubiquinol (R12657, EC 2.1.1.64). Catalysed by 2-polyprenyl-6-hydroxyphenyl methylase / 3-demethylubiquinone-9 3-methyltransferase: ubiG.

## Reaction sequence 79 (genes listed for only part of it)
(1) Uracil <=> 5,6-Dihydrouracil. Reaction R00978 or R00977.
(2) 5,6-Dihydrouracil <=> 3-Ureidopropionate. 5,6-Dihydrouracil + H2O <=> 3-Ureidopropionate (R02269, EC 3.5.2.2). Catalysed by dihydropyrimidinase: hydA (NL528_33305), hydA (NL528_37315).
(3) 3-Ureidopropionate <=> beta-Alanine. 3-Ureidopropionate + H2O <=> beta-Alanine + CO2 + Ammonia (R00905, EC 3.5.1.6). Catalysed by beta-ureidopropionase / N-carbamoyl-L-amino-acid hydrolase: NL528_16015, NL528_21310, NL528_32110.
(4) New starting compound: Thymine <=> (R)-5,6-Dihydrothymine. Reaction R01415 or R11026.
(5) (R)-5,6-Dihydrothymine <=> (R)-3-Ureidoisobutyrate. (R)-5,6-Dihydrothymine + H2O <=> (R)-3-Ureidoisobutyrate (R03055, EC 3.5.2.2). Catalysed by dihydropyrimidinase: hydA.
(6) (R)-3-Ureidoisobutyrate <=> (R)-3-Amino-2-methylpropanoate. (R)-3-Ureidoisobutyrate + H2O <=> (R)-3-Amino-2-methylpropanoate + CO2 + Ammonia (R04666, EC 3.5.1.6). Catalysed by beta-ureidopropionase / N-carbamoyl-L-amino-acid hydrolase: NL528_16015, NL528_21310, NL528_32110.

## Reaction sequence 80 (genes listed for only part of it)
(1) Acetyl-CoA <=> Acetoacetyl-CoA. Reaction R00238 (NL528_04830, NL528_08400, NL528_12460, NL528_16100, NL528_19425, NL528_19500, NL528_27465, NL528_33335, NL528_44080, NL528_05445, NL528_13585, NL528_41360), as in step 28 of reaction sequence 2.
(2) Acetoacetyl-CoA + Acetyl-CoA <=> (S)-3-Hydroxy-3-methylglutaryl-CoA. Reaction R01978.
(3) (S)-3-Hydroxy-3-methylglutaryl-CoA <=> Acetoacetate + Acetyl-CoA. Reaction R01360 (NL528_00720, NL528_21650), as in step 8 of reaction sequence 12.
(4) Acetoacetate <=> (R)-3-Hydroxybutanoate. (R)-3-Hydroxybutanoate + NAD+ <=> Acetoacetate + NADH + H+ (R01361, EC 1.1.1.30). Catalysed by 3-hydroxybutyrate dehydrogenase: NL528_32725, NL528_39370, NL528_40600.
(5) From the product of step 3: Acetoacetate <=> Acetone. Acetoacetate <=> Acetone + CO2 (R01366, EC 4.1.1.4). Catalysed by acetoacetate decarboxylase: NL528_07580, NL528_13895, NL528_13915.

## Reaction sequence 81
(1) L-Ornithine <=> L-Glutamate 5-semialdehyde. L-Ornithine + 2-Oxoglutarate <=> L-Glutamate 5-semialdehyde + L-Glutamate (R00667, EC 2.6.1.13). Catalysed by ornithine--oxo-acid transaminase: rocD (NL528_15685), hpnO (NL528_16480).
(2) L-Glutamate 5-semialdehyde <=> (S)-1-Pyrroline-5-carboxylate. L-Glutamate 5-semialdehyde <=> (S)-1-Pyrroline-5-carboxylate + H2O (R03314). Non-enzymatic.
(3) (S)-1-Pyrroline-5-carboxylate <=> L-Proline. L-Proline + NAD+ <=> (S)-1-Pyrroline-5-carboxylate + NADH + H+ (R01248, EC 1.5.1.2). Catalysed by pyrroline-5-carboxylate reductase: proC. Alternatively: Reaction R01251 (proC), as in step 4 of reaction sequence 39.
(4) L-Proline <=> (S)-1-Pyrroline-5-carboxylate. Reaction R01253 (putA), as in step 1 of reaction sequence 53.

## Reaction sequence 82 (genes listed for only part of it)
(1) L-Methionine <=> S-Adenosyl-L-methionine. Orthophosphate + Diphosphate + S-Adenosyl-L-methionine <=> ATP + L-Methionine + H2O (R00177, EC 2.5.1.6). Catalysed by S-adenosylmethionine synthetase: metK (NL528_31340).
(2) S-Adenosyl-L-methionine <=> S-Adenosyl-L-homocysteine. S-Adenosyl-L-methionine + DNA cytosine <=> S-Adenosyl-L-homocysteine + 5-Methylcytosine in DNA (R04858, EC 2.1.1.37). Catalysed by DNA (cytosine-5)-methyltransferase 1: NL528_22830, NL528_39165.
(3) S-Adenosyl-L-homocysteine <=> L-Homocysteine. S-Adenosyl-L-homocysteine + H2O <=> Adenosine + L-Homocysteine (R00192, EC 3.13.2.1). Catalysed by adenosylhomocysteinase: ahcY (NL528_31335).
(4) L-Serine + L-Homocysteine <=> L-Cystathionine. Reaction R01290.

## Reaction sequence 83 (genes listed for only part of it)
(1) D-Ribulose 5-phosphate <=> D-Arabinose 5-phosphate. D-Arabinose 5-phosphate <=> D-Ribulose 5-phosphate (R01530, EC 5.3.1.13). Catalysed by arabinose-5-phosphate isomerase: NL528_07765.
(2) D-Arabinose 5-phosphate <=> 3-Deoxy-D-manno-octulosonate 8-phosphate. 3-Deoxy-D-manno-octulosonate 8-phosphate + Orthophosphate <=> Phosphoenolpyruvate + D-Arabinose 5-phosphate + H2O (R03254, EC 2.5.1.55). Catalysed by 2-dehydro-3-deoxyphosphooctonate aldolase (KDO 8-P synthase): kdsA (NL528_25245).
(3) 3-Deoxy-D-manno-octulosonate 8-phosphate <=> 3-Deoxy-D-manno-octulosonate. Reaction R03350.
(4) 3-Deoxy-D-manno-octulosonate <=> CMP-3-deoxy-D-manno-octulosonate. CTP + 3-Deoxy-D-manno-octulosonate <=> Diphosphate + CMP-3-deoxy-D-manno-octulosonate (R03351, EC 2.7.7.38). Catalysed by 3-deoxy-manno-octulosonate cytidylyltransferase (CMP-KDO synthetase): NL528_40950.

## Reaction sequence 84 (genes listed for only part of it)
(1) Nitrate <=> Nitrite. Reaction R00798.
(2) Nitrite <=> Nitric oxide. Nitric oxide + H2O + Ferricytochrome c <=> Nitrite + Ferrocytochrome c + H+ (R00783, EC 1.7.2.1). Catalysed by nitrite reductase (NO-forming): nirK (NL528_36785). Alternatively: Nitric oxide + H2O + Oxidized azurin <=> Nitrite + Reduced azurin + H+ (R00785, EC 1.7.2.1). Catalysed by nitrite reductase (NO-forming): nirK.
(3) Nitric oxide <=> Nitrous oxide. Reaction R00294.
(4) Nitrous oxide <=> Nitrogen. Nitrogen + 2 Ferricytochrome c + H2O <=> Nitrous oxide + 2 Ferrocytochrome c + 2 H+ (R02804, EC 1.7.2.4). Catalysed by nitrous-oxide reductase: nosZ (NL528_36190).

## Reaction sequence 85 (genes listed for only part of it)
(1) Pyruvate <=> (R)-2-Methylmalate. Reaction R07399.
(2) (R)-2-Methylmalate <=> 2-Methylmaleate. (R)-2-Methylmalate <=> 2-Methylmaleate + H2O (R03896, EC 4.2.1.35). Catalysed by 3-isopropylmalate/(R)-2-methylmalate dehydratase large subunit: leuC; 3-isopropylmalate/(R)-2-methylmalate dehydratase small subunit: leuD.
(3) 2-Methylmaleate <=> D-erythro-3-Methylmalate. 2-Methylmaleate + H2O <=> D-erythro-3-Methylmalate (R03898, EC 4.2.1.35). Catalysed by 3-isopropylmalate/(R)-2-methylmalate dehydratase large subunit: leuC; 3-isopropylmalate/(R)-2-methylmalate dehydratase small subunit: leuD.
(4) D-erythro-3-Methylmalate <=> 2-Oxobutanoate. 2-Oxobutanoate + CO2 + NADH + H+ <=> D-erythro-3-Methylmalate + NAD+ (R00994, EC 1.1.1.85). Catalysed by 3-isopropylmalate dehydrogenase: leuB, NL528_15315.

## Reaction sequence 86 (genes listed for only part of it)
(1) Nicotinate <=> 6-Hydroxynicotinate. Nicotinate + H2O + 2 Ferricytochrome <=> 6-Hydroxynicotinate + 2 Ferrocytochrome + 2 H+ (R09473, EC 1.17.2.1). Catalysed by nicotinate dehydrogenase subunit A: NL528_03330, NL528_14925, NL528_32400; nicotinate dehydrogenase subunit B: NL528_03335, NL528_14920.
(2) 6-Hydroxynicotinate <=> 2,5-Dihydroxypyridine. 6-Hydroxynicotinate + NADH + Oxygen + H+ <=> 2,5-Dihydroxypyridine + NAD+ + CO2 + H2O (R08764, EC 1.14.13.114). Catalysed by 6-hydroxynicotinate 3-monooxygenase: NL528_35940.
(3) 2,5-Dihydroxypyridine <=> N-Formylmaleamic acid. Reaction R09125.
(4) N-Formylmaleamic acid <=> Maleamate. Reaction R09126.
(5) Maleamate <=> Maleic acid. Reaction R03540.
(6) Maleic acid <=> Fumarate (R01087, EC 5.2.1.1). Catalysed by maleate isomerase: NL528_37330.

## Reaction sequence 87 (genes listed for only part of it)
(1) GMP <=> Guanosine. GMP + H2O <=> Guanosine + Orthophosphate (R01227, EC 3.1.3.5). Catalysed by 5'-nucleotidase: NL528_13825; 5'/3'-nucleotidase: surE.
(2) Guanosine <=> Guanine. Guanosine + Orthophosphate <=> Guanine + alpha-D-Ribose 1-phosphate (R02147, EC 2.4.2.1). Catalysed by purine-nucleoside/S-methyl-5'-thioadenosine phosphorylase / adenosine deaminase: pgeF.
(3) Guanine <=> Xanthine. Reaction R01676.
(4) Xanthine <=> Urate. Reaction R02103 (NL528_04485, NL528_08435, NL528_37785, NL528_04490, NL528_08430, NL528_35110, NL528_37790), as in step 7 of reaction sequence 71.

## Reaction sequence 88 (genes listed for only part of it)
(1) 5-(2-Hydroxyethyl)-4-methylthiazole <=> 4-Methyl-5-(2-phosphooxyethyl)thiazole. Reaction R04448.
(2) New starting compound: 4-Amino-5-hydroxymethyl-2-methylpyrimidine <=> 4-Amino-2-methyl-5-(phosphooxymethyl)pyrimidine. ATP + 4-Amino-5-hydroxymethyl-2-methylpyrimidine <=> ADP + 4-Amino-2-methyl-5-(phosphooxymethyl)pyrimidine (R03471, EC 2.7.1.49). Catalysed by hydroxymethylpyrimidine/phosphomethylpyrimidine kinase: thiD.
(3) 4-Amino-2-methyl-5-(phosphooxymethyl)pyrimidine <=> 4-Amino-5-hydroxymethyl-2-methylpyrimidine diphosphate. Reaction R04509 (thiD), as in step 7 of reaction sequence 72.
(4) 4-Amino-5-hydroxymethyl-2-methylpyrimidine diphosphate + 4-Methyl-5-(2-phosphooxyethyl)thiazole <=> Thiamin monophosphate. 4-Amino-5-hydroxymethyl-2-methylpyrimidine diphosphate + 4-Methyl-5-(2-phosphooxyethyl)thiazole <=> Diphosphate + Thiamin monophosphate (R03223, EC 2.5.1.3). Catalysed by thiamine-phosphate pyrophosphorylase: NL528_35275, NL528_40380.

## Reaction sequence 89 (genes listed for only part of it)
(1) Sedoheptulose 7-phosphate <=> D-glycero-alpha-D-manno-Heptose 7-phosphate (R09769, EC 5.3.1.28). Catalysed by D-sedoheptulose 7-phosphate isomerase: NL528_34000.
(2) D-glycero-alpha-D-manno-Heptose 7-phosphate <=> D-glycero-alpha-D-manno-Heptose 1,7-bisphosphate. D-glycero-alpha-D-manno-Heptose 7-phosphate + ATP <=> D-glycero-alpha-D-manno-Heptose 1,7-bisphosphate + ADP (R09770, EC 2.7.1.168). Catalysed by D-glycero-alpha-D-manno-heptose-7-phosphate kinase: NL528_34005.
(3) D-glycero-alpha-D-manno-Heptose 1,7-bisphosphate <=> D-glycero-alpha-D-manno-Heptose 1-phosphate. D-glycero-alpha-D-manno-Heptose 1,7-bisphosphate + H2O <=> D-glycero-alpha-D-manno-Heptose 1-phosphate + Orthophosphate (R09771, EC 3.1.3.83). Catalysed by D-glycero-D-manno-heptose 1,7-bisphosphate phosphatase: NL528_31205.
(4) D-glycero-alpha-D-manno-Heptose 1-phosphate <=> GDP-D-glycero-alpha-D-manno-heptose. Reaction R09772.

## Reaction sequence 90 (genes listed for only part of it)
(1) S,S-Dimethyl-beta-propiothetin <=> 3-(Methylthio)propanoate. Reaction R10333.
(2) 3-(Methylthio)propanoate <=> 3-(Methylthio)propanoyl-CoA. ATP + 3-(Methylthio)propanoate + CoA <=> AMP + Diphosphate + 3-(Methylthio)propanoyl-CoA (R10820, EC 6.2.1.44). Catalysed by 3-(methylthio)propionyl---CoA ligase: NL528_13650, NL528_24285.
(3) 3-(Methylthio)propanoyl-CoA <=> 3-(Methylthio)acryloyl-CoA. 3-(Methylthio)propanoyl-CoA + Acceptor <=> 3-(Methylthio)acryloyl-CoA + Reduced acceptor (R11130, EC 1.3.99.41). Catalysed by 3-(methylsulfanyl)propanoyl-CoA dehydrogenase: NL528_04825, NL528_13880.
(4) 3-(Methylthio)acryloyl-CoA <=> Methanethiol + Acetaldehyde. 3-(Methylthio)acryloyl-CoA + 2 H2O <=> Acetaldehyde + Methanethiol + CoA + CO2 (R10936, EC 4.2.1.155). Catalysed by (methylthio)acryloyl-CoA hydratase: NL528_41125.

## Reaction sequence 91 (genes listed for only part of it)
(1) 1,6-Anhydro-N-acetyl-beta-muramate <=> N-Acetylmuramic acid 6-phosphate. ATP + 1,6-Anhydro-N-acetyl-beta-muramate + H2O <=> ADP + N-Acetylmuramic acid 6-phosphate (R12755, EC 2.7.1.170). Catalysed by anhydro-N-acetylmuramic acid kinase: NL528_20980.
(2) N-Acetylmuramic acid 6-phosphate <=> N-Acetylmuramate. Reaction R11785.
(3) N-Acetylmuramate <=> N-Acetylmuramic acid alpha-1-phosphate. N-Acetylmuramate + ATP <=> N-Acetylmuramic acid alpha-1-phosphate + ADP (R11024, EC 2.7.1.221). Catalysed by N-acetylmuramate 1-kinase: tsaE (NL528_00365).
(4) N-Acetylmuramic acid alpha-1-phosphate <=> UDP-N-acetylmuramate. N-Acetylmuramic acid alpha-1-phosphate + UTP <=> UDP-N-acetylmuramate + Diphosphate (R11025, EC 2.7.7.99). Catalysed by N-acetyl-alpha-D-muramate 1-phosphate uridylyltransferase: NL528_00375.

## Reaction sequence 92 (genes listed for only part of it)
(1) Dimethylallyl diphosphate + Isopentenyl diphosphate <=> Geranyl diphosphate. Dimethylallyl diphosphate + Isopentenyl diphosphate <=> Diphosphate + Geranyl diphosphate (R01658, EC 2.5.1.1). Catalysed by farnesyl diphosphate synthase: NL528_44120.
(2) Geranyl diphosphate + Isopentenyl diphosphate <=> trans,trans-Farnesyl diphosphate. Geranyl diphosphate + Isopentenyl diphosphate <=> Diphosphate + trans,trans-Farnesyl diphosphate (R02003, EC 2.5.1.10). Catalysed by farnesyl diphosphate synthase: NL528_44120.
(3) trans,trans-Farnesyl diphosphate + Isopentenyl diphosphate <=> Geranylgeranyl diphosphate. Reaction R02061.

## Reaction sequence 93 (genes listed for only part of it)
(1) Putrescine <=> N-Acetylputrescine. Reaction R01156.
(2) N-Acetylputrescine <=> N4-Acetylaminobutanal. N-Acetylputrescine + H2O + Oxygen <=> N4-Acetylaminobutanal + Ammonia + Hydrogen peroxide (R04025, EC 1.4.3.4). Catalysed by monoamine oxidase: NL528_01695, NL528_42240.
(3) N4-Acetylaminobutanal <=> 4-Acetamidobutanoate. N4-Acetylaminobutanal + NAD+ + H2O <=> 4-Acetamidobutanoate + NADH + H+ (R05050, EC 1.2.1.3). Catalysed by aldehyde dehydrogenase (NAD+): NL528_15545, NL528_18160.
(4) 4-Acetamidobutanoate <=> 4-Aminobutanoate. Reaction R01987.

## Reaction sequence 94 (genes listed for only part of it)
(1) L-Tyrosine <=> 3,4-Dihydroxy-L-phenylalanine. L-Tyrosine + Oxygen <=> 3,4-Dihydroxy-L-phenylalanine + H2O (R00731, EC 1.14.18.1). Catalysed by tyrosinase: NL528_19145, NL528_35460.
(2) 3,4-Dihydroxy-L-phenylalanine <=> Dopamine. 3,4-Dihydroxy-L-phenylalanine <=> Dopamine + CO2 (R02080, EC 4.1.1.28). Catalysed by aromatic-L-amino-acid/L-tryptophan decarboxylase: NL528_30840.
(3) Dopamine <=> L-Noradrenaline. Reaction R02535.
(4) L-Noradrenaline <=> L-Adrenaline. Reaction R02533.

## Reaction sequence 95 (genes listed for only part of it)
(1) alpha-D-Glucose <=> alpha-D-Glucose 6-phosphate. Reaction R01786 or R02189.
(2) alpha-D-Glucose 6-phosphate <=> D-Glucose 1-phosphate. D-Glucose 1-phosphate <=> alpha-D-Glucose 6-phosphate (R00959, EC 5.4.2.2). Catalysed by phosphoglucomutase: pgm (NL528_38610); phosphomannomutase / phosphoglucomutase: NL528_41990.
(3) D-Glucose 1-phosphate <=> UDP-glucose. UTP + D-Glucose 1-phosphate <=> Diphosphate + UDP-glucose (R00289, EC 2.7.7.9). Catalysed by UTP--glucose-1-phosphate uridylyltransferase: NL528_40545.

## Reaction sequence 96 (genes listed for only part of it)
(1) D-Galactose <=> alpha-D-Galactose (R10619, EC 5.1.3.3). Catalysed by aldose 1-epimerase: NL528_17645.
(2) alpha-D-Galactose <=> alpha-D-Galactose 1-phosphate. Reaction R01092.
(3) alpha-D-Galactose 1-phosphate + UDP-glucose <=> UDP-alpha-D-galactose + D-Glucose 1-phosphate. Reaction R00955.
(4) UDP-alpha-D-galactose <=> UDP-glucose. UDP-glucose <=> UDP-alpha-D-galactose (R00291, EC 5.1.3.2). Catalysed by UDP-glucose 4-epimerase: galE (NL528_31215), NL528_31725, galE (NL528_34100).

## Reaction sequence 97
(1) Starch <=> D-Glucose 1-phosphate. Starch + Orthophosphate <=> Amylose + D-Glucose 1-phosphate (R02111, EC 2.4.1.1). Catalysed by glycogen phosphorylase: NL528_42085; 4-alpha-glucanotransferase: malQ (NL528_35750).
(2) D-Glucose 1-phosphate <=> D-Glucose 6-phosphate (R08639, EC 5.4.2.2). Catalysed by phosphoglucomutase: pgm; phosphomannomutase / phosphoglucomutase: NL528_41990.

## Reaction sequence 98 (genes listed for only part of it)
(1) D-Glucose 1-phosphate <=> CDP-glucose. CTP + D-Glucose 1-phosphate <=> Diphosphate + CDP-glucose (R00956, EC 2.7.7.33). Catalysed by glucose-1-phosphate cytidylyltransferase: rfbF (NL528_31585).
(2) CDP-glucose <=> CDP-4-dehydro-6-deoxy-D-glucose. CDP-glucose <=> CDP-4-dehydro-6-deoxy-D-glucose + H2O (R02426, EC 4.2.1.45). Catalysed by CDP-glucose 4,6-dehydratase: rfbG (NL528_31580).
(3) CDP-4-dehydro-6-deoxy-D-glucose <=> CDP-4-dehydro-3,6-dideoxy-D-glucose. Reaction R03391 or R03392.
(4) CDP-4-dehydro-3,6-dideoxy-D-glucose <=> CDP-abequose. Reaction R08711.

## Further reactions
- (25R)-3alpha,7alpha,12alpha-Trihydroxy-5beta-cholestan-26-oyl-CoA <=> (25S)-3alpha,7alpha,12alpha-Trihydroxy-5beta-cholestan-26-oyl-CoA (R08734, EC 5.1.99.4). Catalysed by alpha-methylacyl-CoA racemase: NL528_02805.
- (25R)-3alpha,7alpha-Dihydroxy-5beta-cholestanoyl-CoA <=> (25S)-3alpha,7alpha-Dihydroxy-5beta-cholestanoyl-CoA (R08739, EC 5.1.99.4). Catalysed by alpha-methylacyl-CoA racemase: NL528_02805.
- 3-Hydroxypropionyl-CoA <=> Propenoyl-CoA. 3-Hydroxypropionyl-CoA <=> Propenoyl-CoA + H2O (R03045, EC 4.2.1.116, 4.2.1.17). Catalysed by enoyl-CoA hydratase: NL528_16680; 3-hydroxyacyl-CoA dehydrogenase / enoyl-CoA hydratase / 3-hydroxybutyryl-CoA epimerase: NL528_04835, NL528_12465; 3-hydroxypropionyl-coenzyme A dehydratase: NL528_08240, NL528_08850.
- 3-Methylfumaryl-CoA <=> (3S)-Citramalyl-CoA. 3-Methylfumaryl-CoA + H2O <=> (3S)-Citramalyl-CoA (R09282, EC 4.2.1.153). Catalysed by 3-methylfumaryl-CoA hydratase: NL528_38330.
- Catechol <=> 2-Hydroxymuconate semialdehyde. Catechol + Oxygen <=> 2-Hydroxymuconate semialdehyde (R00816, EC 1.13.11.2). Catalysed by catechol 2,3-dioxygenase: NL528_03885.
- 2-Hydroxymuconate <=> gamma-Oxalocrotonate (R03966, EC 5.3.2.6). Catalysed by 4-oxalocrotonate tautomerase: NL528_10245, NL528_27160.
- 2-Hydroxy-2,4-pentadienoate <=> 4-Hydroxy-2-oxopentanoate. 2-Hydroxy-2,4-pentadienoate + H2O <=> 4-Hydroxy-2-oxopentanoate (R02601, EC 4.2.1.80). Catalysed by 2-keto-4-pentenoate hydratase: NL528_29265.
- 4-Methylcatechol <=> 2-Hydroxy-5-methyl-cis,cis-muconic semialdehyde. 4-Methylcatechol + Oxygen <=> 2-Hydroxy-5-methyl-cis,cis-muconic semialdehyde (R05295, EC 1.13.11.2). Catalysed by catechol 2,3-dioxygenase: NL528_03885.
- 2-Hydroxy-5-methyl-cis,cis-muconate <=> 2-Oxo-5-methyl-cis-muconate (R05389, EC 5.3.2.6). Catalysed by 4-oxalocrotonate tautomerase: NL528_10245, NL528_27160.
- 3-Oxo-OPC8-CoA <=> OPC6-CoA. OPC6-CoA + Acetyl-CoA <=> CoA + 3-Oxo-OPC8-CoA (R07891, EC 2.3.1.16). Catalysed by acetyl-CoA acyltransferase: NL528_05445, NL528_13585, NL528_41360.
- 3-Oxo-OPC6-CoA <=> OPC4-CoA. OPC4-CoA + Acetyl-CoA <=> CoA + 3-Oxo-OPC6-CoA (R07895, EC 2.3.1.16). Catalysed by acetyl-CoA acyltransferase: NL528_05445, NL528_13585, NL528_41360.
- 3-Oxo-OPC4-CoA <=> (+)-7-Isojasmonic acid CoA. (+)-7-Isojasmonic acid CoA + Acetyl-CoA <=> CoA + 3-Oxo-OPC4-CoA (R07899, EC 2.3.1.16). Catalysed by acetyl-CoA acyltransferase: NL528_05445, NL528_13585, NL528_41360.
- 2-Oxoglutarate <=> L-Glutamate. L-Glutamate + NADP+ + H2O <=> 2-Oxoglutarate + Ammonia + NADPH + H+ (R00248, EC 1.4.1.13). Catalysed by glutamate synthase (NADPH) large chain: gltB (NL528_07780); glutamate synthase (NADPH) small chain: NL528_07775.
- 5'-Methylthioadenosine <=> S-Methyl-5-thio-D-ribose 1-phosphate. 5'-Methylthioadenosine + Orthophosphate <=> Adenine + S-Methyl-5-thio-D-ribose 1-phosphate (R01402, EC 2.4.2.28). Catalysed by 5'-methylthioadenosine phosphorylase: NL528_31910; purine-nucleoside/S-methyl-5'-thioadenosine phosphorylase / adenosine deaminase: pgeF.
- S-Methyl-5-thio-D-ribose 1-phosphate <=> S-Methyl-5-thio-D-ribulose 1-phosphate (R04420, EC 5.3.1.23). Catalysed by methylthioribose-1-phosphate isomerase: mtnA (NL528_31905).
- Geranylgeranyl diphosphate <=> Prephytoene diphosphate. 2 Geranylgeranyl diphosphate <=> Diphosphate + Prephytoene diphosphate (R02065, EC 2.5.1.32). Catalysed by 15-cis-phytoene synthase: NL528_24460.
- Prephytoene diphosphate <=> 15-cis-Phytoene. Prephytoene diphosphate <=> Diphosphate + 15-cis-Phytoene (R04218, EC 2.5.1.32). Catalysed by 15-cis-phytoene synthase: NL528_24460.
- trans-Anhydromevalonate 5-phosphate <=> Isopentenyl phosphate. trans-Anhydromevalonate 5-phosphate <=> Isopentenyl phosphate + CO2 (R12895, EC 4.1.1.126). Catalysed by flavin prenyltransferase: NL528_32000.
- (5S,6S)-6-Amino-5-hydroxycyclohexa-1,3-diene-1-carboxylate <=> (1R,6S)-6-Amino-5-oxocyclohex-2-ene-1-carboxylate (R09707, EC 5.3.3.17). Catalysed by trans-2,3-dihydro-3-hydroxyanthranilate isomerase: NL528_29735.
- 5-Methylphenazine-1-carboxylate <=> Pyocyanine. 5-Methylphenazine-1-carboxylate + NADH + Oxygen <=> Pyocyanine + NAD+ + CO2 + H2O (R11346, EC 1.14.13.218). Catalysed by 5-methylphenazine-1-carboxylate 1-monooxygenase: NL528_13060, NL528_33850, NL528_38430.
- Dolichyl phosphate D-mannose + [Protein]-L-serine <=> (Man)1 (Ser/Thr)1. Dolichyl phosphate D-mannose + [Protein]-L-serine <=> Dolichyl phosphate + G13027 (R07620, EC 2.4.1.109). Catalysed by dolichyl-phosphate-mannose-protein mannosyltransferase: NL528_12365.
- 5-Oxopentanoate <=> Glutarate. 5-Oxopentanoate + NAD+ + H2O <=> Glutarate + NADH + H+ (R02401, EC 1.2.1.20). Catalysed by succinate-semialdehyde dehydrogenase / glutarate-semialdehyde dehydrogenase: NL528_00120.
- (S)-2-Hydroxyglutarate <=> 2-Oxoglutarate. (S)-2-Hydroxyglutarate + Quinone <=> 2-Oxoglutarate + Hydroquinone (R12217, EC 1.1.5.13). Catalysed by (S)-2-hydroxyglutarate dehydrogenase: lhgO (NL528_08165).
- Glutaryl-CoA <=> Crotonoyl-CoA. Glutaryl-CoA + Electron-transferring flavoprotein <=> Crotonoyl-CoA + Reduced electron-transferring flavoprotein + CO2 (R02488, EC 1.3.8.6). Catalysed by glutaryl-CoA dehydrogenase: NL528_13630, NL528_18175, NL528_39650.
- D-Lysine <=> 6-Amino-2-oxohexanoate (R13034). Catalysed by D-lysine oxidase: NL528_15795.
- D-Ribulose 1-phosphate <=> Glycerone phosphate. D-Ribulose 1-phosphate <=> Glycerone phosphate + Glycolaldehyde (R12696, EC 4.1.2.17). Catalysed by L-fuculose-phosphate aldolase: NL528_31915.
- Demethylmenaquinol <=> Menaquinol. Demethylmenaquinol + S-Adenosyl-L-methionine <=> Menaquinol + S-Adenosyl-L-homocysteine (R09736, EC 2.1.1.163). Catalysed by demethylmenaquinone methyltransferase / 2-methoxy-6-polyprenyl-1,4-benzoquinol methylase: ubiE.
- Xylitol <=> D-Xylulose. Xylitol + NAD+ <=> D-Xylulose + NADH + H+ (R01896, EC 1.1.1.14). Catalysed by L-iditol 2-dehydrogenase: NL528_33075.
- trans-Cinnamate <=> cis-3-(3-Carboxyethenyl)-3,5-cyclohexadiene-1,2-diol. trans-Cinnamate + Oxygen + NADH + H+ <=> cis-3-(3-Carboxyethenyl)-3,5-cyclohexadiene-1,2-diol + NAD+ (R06783, EC 1.14.12.19). Catalysed by 3-phenylpropionate/trans-cinnamate dioxygenase ferredoxin reductase component: NL528_15610.
- trans-3-Hydroxycinnamate <=> trans-2,3-Dihydroxycinnamate. trans-3-Hydroxycinnamate + Oxygen + NADH + H+ <=> trans-2,3-Dihydroxycinnamate + H2O + NAD+ (R06787, EC 1.14.13.127). Catalysed by 3-(3-hydroxy-phenyl)propionate hydroxylase: NL528_02765.
- Coproporphyrin III <=> Fe-coproporphyrin III. Fe-coproporphyrin III + 2 H+ <=> Coproporphyrin III + Fe2+ (R11329, EC 4.99.1.9). Catalysed by protoporphyrin/coproporphyrin ferrochelatase: hemH.
- GDP-mannose <=> GDP-L-galactose (R00889, EC 5.1.3.18). Catalysed by GDP-D-mannose 3', 5'-epimerase: NL528_33620.
- Oxaloacetate <=> L-Aspartate. L-Aspartate + 2-Oxoglutarate <=> Oxaloacetate + L-Glutamate (R00355, EC 2.6.1.1). Catalysed by aspartate aminotransferase: NL528_10685.

The pathway described above: Metabolic pathways - Bradyrhizobium sp. Ash2021
KEGG pathway braa01100
